One subsystem of 1965593.0 (lanl/friendlyNets), a genome-scale metabolic model of Gordonibacter sp. An232A: 3 reactions and 1 gene.
The model file names no subsystems; reactions are grouped by the subsystem or pathway that their identifiers have in BiGG, VMH, KEGG or MetaCyc, so a group may be only a fragment of its pathway.

1. 4,4'-diapophytoene:FAD oxidoreductase, EC 1.3.8.2
   Dehydrosqualene + FAD <=> (6E,8E,10E,12E,14E,18E)-2,6,10,15,19,23-hexamethyltetracosa-2,6,8,10,12,14,18,22-octaene + FADH2  (cytosol)
   Genes: WP_241963584.1

2. 4,4'-diapophytoene:FAD oxidoreductase, EC 1.3.8.2
   FAD + (6E,8E,10E,12E,14E,18E)-2,6,10,15,19,23-hexamethyltetracosa-2,6,8,10,12,14,18,22-octaene <=> FADH2 + (6E,8E,10E,12E,14E,16E,18E)-2,6,10,15,19,23-hexamethyltetracosa-2,6,8,10,12,14,16,18,22-nonaene  (cytosol)
   Genes: WP_241963584.1

3. 4,4'-diapophytoene:FAD oxidoreductase, EC 1.3.8.2
   (6E,8E,10E,12E,14E,16E,18E)-2,6,10,15,19,23-hexamethyltetracosa-2,6,8,10,12,14,16,18,22-nonaene + FAD <=> 4,4'-Diaponeurosporene + FADH2  (cytosol)
   Genes: WP_241963584.1

Subsystem: staphyloxanthin biosynthesis